One subsystem of Path2Models BMID000000141563, a genome-scale metabolic model of Rhodospirillum centenum (strain ATCC 51521 / SW): 1 reaction and 1 gene.
The model assigns no subsystems; reactions are grouped by the KEGG pathway of their KEGG reaction, so a group may be only a fragment of its pathway. Arrows are two-way because the pipeline did not curate directions.

1. Linoleoyl-CoA,hydrogen-donor:oxygen oxidoreductase, EC 1.14.19.-, 1.14.19.3
   2 H2O + gamma-linolenate + an oxidized electron acceptor ⇌ AH2 + linoleate + dioxygen  (intracellular)
   Genes: MetaCyc_GHCM_1716_MONOMER

Subsystem: Linoleic acid metabolism